One subsystem of EMBL GEMs Halomonas campaniensis LS21, a genome-scale metabolic model of Halomonas campaniensis LS21: 8 reactions and 13 genes.
The model file names no subsystems; reactions are grouped by the subsystem or pathway that their identifiers have in BiGG, VMH, KEGG or MetaCyc, so a group may be only a fragment of its pathway.

- L-Alanine ⇌ D-Alanine in the cytosol. Alanine racemase (EC 5.1.1.1), encoded by WP_038477645.1 or WP_038485814.1.
- D-Alanine + FAD + H2O → FADH2 + Ammonium + Pyruvate in the cytosol. D-Amino acid dehydrogenase (EC 1.4.99.1), encoded by WP_038478734.1.
- 2-Oxoglutarate + L-Alanine ⇌ L-Glutamate + Pyruvate in the cytosol. L-alanine transaminase (EC 2.6.1.2), encoded by WP_038478212.1 or WP_038480755.1 or WP_038482582.1 or WP_038486353.1.
- 2-Oxoglutarate + L-Aspartate ⇌ L-Glutamate + Oxaloacetate in the cytosol. Aspartate transaminase (EC 2.6.1.1), encoded by WP_038478212.1 or WP_038478820.1 or WP_038480755.1 or WP_038482582.1 or WP_038483732.1 or WP_038486353.1.
- 4-Phospho-L-aspartate + H+ + NADPH → L-Aspartate 4-semialdehyde + NADP+ + Phosphate in the cytosol. Aspartate semialdehyde dehydrogenase  irreversible (EC 1.2.1.11), encoded by WP_038483707.1.
- L-Asparagine + H2O → L-Aspartate + Ammonium in the cytosol. L-asparaginase (EC 3.5.1.38), encoded by WP_038477788.1 or WP_038483822.1.
- L-Aspartate + H2O + O2 → Hydrogen peroxide + Ammonium + Oxaloacetate in the cytosol. L-aspartate oxidase (EC 1.4.3.2), encoded by WP_038482883.1.
- L-Asparagine + H2O → L-Aspartate + Ammonium in the periplasm. L-asparaginase (EC 3.5.1.38), encoded by WP_038477788.1.

Subsystem: Alanine and Aspartate Metabolism